Pathway: Butanoate metabolism - Leclercia sp. J807
KEGG pathway lea00650
Organism: Leclercia sp. J807 (Prokaryotes > Bacteria > Enterobacteria > Leclercia)
Projected from a reference pathway through KEGG orthologs, so not all of it need apply to this organism.
Class: Metabolism > Carbohydrate metabolism

GABA (gamma-Aminobutyrate) shunt (module M00027, partly present)
1. L-Glutamate => 4-Aminobutanoate. Reaction R00261. No gene is listed for this step.
2. 4-Aminobutanoate <=> Succinate semialdehyde. 4-Aminobutanoate + 2-Oxoglutarate <=> Succinate semialdehyde + L-Glutamate (R01648, EC 2.6.1.19). Catalysed by 4-aminobutyrate aminotransferase / (S)-3-amino-2-methylpropionate transaminase / 5-aminovalerate transaminase: gabT (GNG26_02380).
3. Succinate semialdehyde => Succinate. Succinate semialdehyde + NAD+ + H2O <=> Succinate + NADH + H+ (R00713, EC 1.2.1.16, 1.2.1.24). Catalysed by succinate-semialdehyde dehydrogenase / glutarate-semialdehyde dehydrogenase: gabD (GNG26_02385), GNG26_02640, GNG26_19710; succinate-semialdehyde dehydrogenase: GNG26_10900. Alternatively: Succinate semialdehyde + NADP+ + H2O <=> Succinate + NADPH + H+ (R00714, EC 1.2.1.16, 1.2.1.79). Catalysed by succinate-semialdehyde dehydrogenase / glutarate-semialdehyde dehydrogenase: gabD, GNG26_02640, GNG26_19710; succinate-semialdehyde dehydrogenase: GNG26_10900.

Further reactions
- Acetyl-CoA <=> Acetoacetyl-CoA. 2 Acetyl-CoA <=> CoA + Acetoacetyl-CoA (R00238, EC 2.3.1.9). Catalysed by acetyl-CoA C-acetyltransferase: GNG26_18075.
- Succinate <=> Fumarate. Quinone + Succinate <=> Hydroquinone + Fumarate (R02164, EC 1.3.5.1). Catalysed by succinate dehydrogenase flavoprotein subunit: sdhA (GNG26_06245); succinate dehydrogenase iron-sulfur subunit: sdhB (GNG26_06250); succinate dehydrogenase cytochrome b subunit: sdhC (GNG26_06235); succinate dehydrogenase membrane anchor subunit: sdhD (GNG26_06240); succinate dehydrogenase flavoprotein subunit: frdA (GNG26_01755); succinate dehydrogenase iron-sulfur subunit: GNG26_01750; succinate dehydrogenase subunit C: frdC (GNG26_01745); succinate dehydrogenase subunit D: frdD (GNG26_01740).
- (R)-Malate <=> Pyruvate. (R)-Malate + NAD+ <=> Pyruvate + CO2 + NADH + H+ (R00215, EC 1.1.1.83). Catalysed by tartrate dehydrogenase/decarboxylase / D-malate dehydrogenase: GNG26_11465.
- Pyruvate => Acetyl-CoA. Acetyl-CoA + Formate <=> CoA + Pyruvate (R00212, EC 2.3.1.54). Catalysed by formate C-acetyltransferase: pflB (GNG26_07335).
- Pyruvate => (S)-2-Acetolactate. (S)-2-Acetolactate + CO2 <=> 2 Pyruvate (R00226, EC 2.2.1.6). Catalysed by acetolactate synthase I/II/III large subunit: ilvB (GNG26_00140), ilvI (GNG26_03385), GNG26_18300, GNG26_21455; acetolactate synthase I/III small subunit: ilvN (GNG26_00145), ilvN (GNG26_03390); acetolactate synthase II small subunit: ilvM (GNG26_21450).
- Pyruvate => Acetyl-CoA. 2 Reduced ferredoxin + Acetyl-CoA + CO2 + 2 H+ <=> 2 Oxidized ferredoxin + Pyruvate + CoA (R01196, EC 1.2.7.1). Catalysed by pyruvate-ferredoxin/flavodoxin oxidoreductase: nifJ (GNG26_12385).
- Butanal => Butanoyl-CoA. Butanal + CoA + NAD+ <=> Butanoyl-CoA + NADH + H+ (R01172, EC 1.2.1.10). Catalysed by acetaldehyde dehydrogenase / alcohol dehydrogenase: adhE (GNG26_12965).
- Crotonoyl-CoA <=> (S)-3-Hydroxybutanoyl-CoA. (S)-3-Hydroxybutanoyl-CoA <=> Crotonoyl-CoA + H2O (R03026, EC 4.2.1.17). Catalysed by enoyl-CoA hydratase: GNG26_12295; 3-hydroxyacyl-CoA dehydrogenase / enoyl-CoA hydratase / 3-hydroxybutyryl-CoA epimerase: fadJ (GNG26_15875); 3-hydroxyacyl-CoA dehydrogenase / enoyl-CoA hydratase / 3-hydroxybutyryl-CoA epimerase / enoyl-CoA isomerase: fadB (GNG26_21115).
- (S)-3-Hydroxybutanoyl-CoA <=> Acetoacetyl-CoA. (S)-3-Hydroxybutanoyl-CoA + NAD+ <=> Acetoacetyl-CoA + NADH + H+ (R01975, EC 1.1.1.35). Catalysed by 3-hydroxyacyl-CoA dehydrogenase / enoyl-CoA hydratase / 3-hydroxybutyryl-CoA epimerase: fadJ; 3-hydroxyacyl-CoA dehydrogenase / enoyl-CoA hydratase / 3-hydroxybutyryl-CoA epimerase / enoyl-CoA isomerase: fadB.
- (S)-3-Hydroxybutanoyl-CoA <=> Acetoacetyl-CoA. (S)-3-Hydroxybutanoyl-CoA + NADP+ <=> Acetoacetyl-CoA + NADPH + H+ (R01976, EC 1.1.1.157). Catalysed by 3-hydroxybutyryl-CoA dehydrogenase: paaC (GNG26_12285).
- (S)-3-Hydroxybutanoyl-CoA <=> (R)-3-Hydroxybutanoyl-CoA (R03276, EC 5.1.2.3). Catalysed by 3-hydroxyacyl-CoA dehydrogenase / enoyl-CoA hydratase / 3-hydroxybutyryl-CoA epimerase: fadJ; 3-hydroxyacyl-CoA dehydrogenase / enoyl-CoA hydratase / 3-hydroxybutyryl-CoA epimerase / enoyl-CoA isomerase: fadB.
- 4-Hydroxybutanoic acid <=> Succinate semialdehyde. 4-Hydroxybutanoic acid + NAD+ <=> Succinate semialdehyde + NADH + H+ (R01644, EC 1.1.1.61). Catalysed by 4-hydroxybutyrate dehydrogenase / sulfolactaldehyde 3-reductase: yihU (GNG26_22095).
